One subsystem of Path2Models BMID000000140269, a genome-scale metabolic model of Pongo abelii: 16 reactions and 43 genes.
The model assigns no subsystems; reactions are grouped by the KEGG pathway of their KEGG reaction, so a group may be only a fragment of its pathway. Arrows are two-way because the pipeline did not curate directions.

1. 1-Acyl-glycerone-3-phosphate:long-chain-alcohol O-3-phospho-2-oxopropanyltransferase, EC 2.5.1.26
   1-acylglycerone 3-phosphate + fatty alcohol <=> Long-chain acid anion + O-alkylglycerone phosphate  (intracellular)
   Genes: AGPS
   KEGG R04311

2. 1-Alkyl-2-acyl-sn-glycero-3-phosphate phosphohydrolase, EC 3.1.3.4
   H2O + 2-Acyl-1-alkyl-sn-glycero-3-phosphate <=> 2 H(+) + phosphate + 1-alkyl-2-acyl-sn-glycerol  (intracellular)
   Genes: PLPP2 or PLPP1 or PLPP3 or LPIN2 or LPIN1
   KEGG R04162

3. CDPethanolamine:1-alkyl-2-acylglycerol ethanolaminephosphotransferase, EC 2.7.8.1
   CDP-ethanolamine(1-) + 1-alkyl-2-acyl-sn-glycerol <=> CMP + 1-alkyl-2-acyl-sn-glycero-3-phosphoethanolamine  (intracellular)
   Genes: SELENOI or CEPT1
   KEGG R06364

4. R07389, EC 2.7.8.2
   2-acyl-1-alkyl-sn-glycero-3-phosphocholine + CMP <=> CDP-choline(1-) + 1-alkyl-2-acyl-sn-glycerol  (intracellular)
   Genes: CEPT1 or CHPT1
   KEGG R07389

5. CDP-choline:1-alkyl-2-acetylglycerol cholinephosphotransferase, EC 2.7.8.2
   H(+) + 1-alkyl-2-acetyl-sn-glycero-3-phosphocholine + CMP <=> 1-alkyl-2-acetyl-sn-glycerol + CDP-choline(1-)  (intracellular)
   Genes: CEPT1 or CHPT1
   KEGG R04321

6. 1-Alkyl-2-acetyl-sn-glycero-3-phosphocholine acetohydrolase, EC 3.1.1.47
   H(+) + 1-alkyl-sn-glycero-3-phosphocholine + acetate <=> 1-alkyl-2-acetyl-sn-glycero-3-phosphocholine + H2O  (intracellular)
   Genes: PAFAH1B1 or PAFAH1B3 or PAFAH1B2 or PAFAH2 or PLA2G7 or LPCAT1 or LPCAT4 or LPCAT2
   KEGG R04452

7. Acetyl-CoA:1-alkyl-sn-glycero-3-phosphocholine 2-O-acetyltransferase, EC 2.3.1.67
   1-alkyl-sn-glycero-3-phosphocholine + acetyl-CoA(4-) <=> CoA + 1-alkyl-2-acetyl-sn-glycero-3-phosphocholine  (intracellular)
   Genes: LPCAT1 or LPCAT4 or LPCAT2 or PAFAH1B1 or PAFAH1B3 or PAFAH1B2 or PAFAH2 or PLA2G7
   KEGG R03437

8. Plasmanylcholine 2-acylhydrolase, EC 3.1.1.4
   1-alkyl-sn-glycero-3-phosphocholine + fatty acid anion <=> 2-acyl-1-alkyl-sn-glycero-3-phosphocholine + H2O  (intracellular)
   Genes: PLA2G4A or PLAAT3 or PLA2G4C or PLA2G12B or PLA2G12A or PLA2G6 or PLA2G1B or PLA2G4B or PLA2G4F or PLA2G4E or PLA2G2F or PLA2G4D or 100456441 or PLA2G2D or PLA2G2C or PLA2G2E or PLA2G3 or PLA2G5 or PLB1 or PLA2G2A or LPCAT1 or LPCAT2
   KEGG R07387

9. Acyl-CoA:1-alkyl-sn-glycero-3-phosphocholine O-acyltransferase, EC 2.3.1.23, 2.3.1.63
   1-alkyl-sn-glycero-3-phosphocholine + acyl-CoA <=> CoA + 2-acyl-1-alkyl-sn-glycero-3-phosphocholine  (intracellular)
   Genes: LPCAT1 or LPCAT2 or PLA2G4A or PLAAT3 or PLA2G4C or PLA2G12B or PLA2G12A or PLA2G6 or PLA2G1B or PLA2G4B or PLA2G4F or PLA2G4E or PLA2G2F or PLA2G4D or 100456441 or PLA2G2D or PLA2G2C or PLA2G2E or PLA2G3 or PLA2G5 or PLB1 or PLA2G2A
   KEGG R03438

10. Plasmenylethanolamine 2-acylhydrolase, EC 3.1.1.4
   1-(alk-1-enyl)-sn-glycero-3-phosphoethanolamine + fatty acid anion <=> 1-(alk-1-enyl)-2-acyl-sn-glycero-3-phosphoethanolamine + H2O  (intracellular)
   Genes: PLA2G4A or PLAAT3 or PLA2G4C or PLA2G12B or PLA2G12A or PLA2G6 or PLA2G1B or PLA2G4B or PLA2G4F or PLA2G4E or PLA2G2F or PLA2G4D or 100456441 or PLA2G2D or PLA2G2C or PLA2G2E or PLA2G3 or PLA2G5 or PLB1 or PLA2G2A or LPCAT4
   KEGG R07379

11. Acyl-CoA:1-alkenylglycerophosphoethanolamine O-acyltransferase, EC 2.3.1.121
   CoA + 1-(alk-1-enyl)-2-acyl-sn-glycero-3-phosphoethanolamine <=> acyl-CoA + 1-(alk-1-enyl)-sn-glycero-3-phosphoethanolamine  (intracellular)
   Genes: LPCAT4 or PLA2G4A or PLAAT3 or PLA2G4C or PLA2G12B or PLA2G12A or PLA2G6 or PLA2G1B or PLA2G4B or PLA2G4F or PLA2G4E or PLA2G2F or PLA2G4D or 100456441 or PLA2G2D or PLA2G2C or PLA2G2E or PLA2G3 or PLA2G5 or PLB1 or PLA2G2A
   KEGG R04413

12. 1-(1-Alkenyl)-sn-glycero-3-phosphoethanolamine ethanolaminehydrolase, EC 3.1.4.39
   H(+) + H2O + 1-(alk-1-enyl)-sn-glycero-3-phosphoethanolamine <=> ethanolamine + 1-(1-Alkenyl)-sn-glycero-3-phosphate  (intracellular)
   Genes: ENPP2
   KEGG R07388

13. R07385, EC 3.1.4.4
   H(+) + 1-(alk-1-enyl)-2-acyl-sn-glycero-3-phosphoethanolamine + H2O <=> ethanolamine + 2-Acyl-1-(1-alkenyl)-sn-glycero-3-phosphate  (intracellular)
   Genes: PLD3 or PLD1 or PLD4 or PLD2
   KEGG R07385

14. Lysoplasmalogen ethanolamine phosphohydrolase, EC 3.1.4.-
   H2O + 1-(alk-1-enyl)-sn-glycero-3-phosphoethanolamine <=> H(+) + phosphoethanolamine + 1-(1-Alkenyl)-sn-glycerol  (intracellular)
   Genes: ENPP6
   KEGG R07380

15. Plasmenylethanolamine ethanolamine phosphohydrolase, EC 3.1.4.3
   H(+) + phosphoethanolamine + 1-O-(alk-1-enyl)-2-O-acylglycerol <=> 1-(alk-1-enyl)-2-acyl-sn-glycero-3-phosphoethanolamine + H2O  (intracellular)
   Genes: SELENOI or CEPT1
   KEGG R07381

16. R07384, EC 2.7.8.1
   H(+) + 1-(alk-1-enyl)-2-acyl-sn-glycero-3-phosphoethanolamine + CMP <=> 1-O-(alk-1-enyl)-2-O-acylglycerol + CDP-ethanolamine(1-)  (intracellular)
   Genes: SELENOI or CEPT1
   KEGG R07384

Genes: AGPS, PLPP2, PLPP1, PLPP3, LPIN2, LPIN1, CEPT1, CHPT1, SELENOI, PAFAH1B1, PAFAH1B3, PAFAH1B2, PAFAH2, PLA2G7, LPCAT1, LPCAT4, LPCAT2, PLA2G4A, PLAAT3, PLA2G4C, PLA2G12B, PLA2G12A, PLA2G6, PLA2G1B, PLA2G4B, PLA2G4F, PLA2G4E, PLA2G2F, PLA2G4D, 100456441, PLA2G2D, PLA2G2C, PLA2G2E, PLA2G3, PLA2G5, PLB1, PLA2G2A, PLD3, PLD1, PLD4, PLD2, ENPP2, ENPP6

Subsystem: Ether lipid metabolism